Pathway: Terpenoid backbone biosynthesis - Campylobacter coli FB1
KEGG pathway ccof00900
Organism: Campylobacter coli FB1 (Prokaryotes > Bacteria > Campylobacterota > Campylobacter)
The steps and any description are KEGG's general ones. This genome's genes are matched to them by orthology.
Class: Metabolism > Metabolism of terpenoids and polyketides

[C5 isoprenoid biosynthesis, non-mevalonate pathway (module M00096, partly present)]
(1) D-Glyceraldehyde 3-phosphate + Pyruvate <=> 1-Deoxy-D-xylulose 5-phosphate. Pyruvate + D-Glyceraldehyde 3-phosphate <=> 1-Deoxy-D-xylulose 5-phosphate + CO2 (R05636, EC 2.2.1.7). Catalysed by 1-deoxy-D-xylulose-5-phosphate synthase: dxs (VC76_01695).
(2) 1-Deoxy-D-xylulose 5-phosphate => 2-C-Methyl-D-erythritol 4-phosphate. 2-C-Methyl-D-erythritol 4-phosphate + NADP+ <=> 1-Deoxy-D-xylulose 5-phosphate + NADPH + H+ (R05688, EC 1.1.1.267). Catalysed by 1-deoxy-D-xylulose-5-phosphate reductoisomerase: dxr (VC76_06745).
(3) 2-C-Methyl-D-erythritol 4-phosphate => 4-(Cytidine 5'-diphospho)-2-C-methyl-D-erythritol. 2-C-Methyl-D-erythritol 4-phosphate + CTP <=> 4-(Cytidine 5'-diphospho)-2-C-methyl-D-erythritol + Diphosphate (R05633, EC 2.7.7.60). Catalysed by 2-C-methyl-D-erythritol 4-phosphate cytidylyltransferase / 2-C-methyl-D-erythritol 2,4-cyclodiphosphate synthase: ispDF (VC76_00820).
(4) 4-(Cytidine 5'-diphospho)-2-C-methyl-D-erythritol => 2-Phospho-4-(cytidine 5'-diphospho)-2-C-methyl-D-erythritol. 4-(Cytidine 5'-diphospho)-2-C-methyl-D-erythritol + ATP <=> 2-Phospho-4-(cytidine 5'-diphospho)-2-C-methyl-D-erythritol + ADP (R05634, EC 2.7.1.148). Catalysed by 4-diphosphocytidyl-2-C-methyl-D-erythritol kinase: ispE (VC76_05430).
(5) 2-Phospho-4-(cytidine 5'-diphospho)-2-C-methyl-D-erythritol => 2-C-Methyl-D-erythritol 2,4-cyclodiphosphate. 2-Phospho-4-(cytidine 5'-diphospho)-2-C-methyl-D-erythritol <=> 2-C-Methyl-D-erythritol 2,4-cyclodiphosphate + CMP (R05637, EC 4.6.1.12). Catalysed by 2-C-methyl-D-erythritol 4-phosphate cytidylyltransferase / 2-C-methyl-D-erythritol 2,4-cyclodiphosphate synthase: ispDF.
(6) 2-C-Methyl-D-erythritol 2,4-cyclodiphosphate => 1-Hydroxy-2-methyl-2-butenyl 4-diphosphate. 2-C-Methyl-D-erythritol 2,4-cyclodiphosphate + 2 Reduced ferredoxin <=> 1-Hydroxy-2-methyl-2-butenyl 4-diphosphate + H2O + 2 Oxidized ferredoxin (R08689, EC 1.17.7.1). Catalysed by (E)-4-hydroxy-3-methylbut-2-enyl-diphosphate synthase: ispG (VC76_03370). Alternatively: 1-Hydroxy-2-methyl-2-butenyl 4-diphosphate + H2O + Oxidized flavodoxin <=> 2-C-Methyl-D-erythritol 2,4-cyclodiphosphate + Reduced flavodoxin (R10859, EC 1.17.7.3). Catalysed by (E)-4-hydroxy-3-methylbut-2-enyl-diphosphate synthase: ispG.
(7) 1-Hydroxy-2-methyl-2-butenyl 4-diphosphate => Isopentenyl diphosphate. 1-Hydroxy-2-methyl-2-butenyl 4-diphosphate + 2 Reduced ferredoxin + 2 H+ <=> Isopentenyl diphosphate + 2 Oxidized ferredoxin + H2O (R05884, EC 1.17.7.4). Catalysed by 4-hydroxy-3-methylbut-2-en-1-yl diphosphate reductase: ispH (VC76_04515).
(8) Isopentenyl diphosphate <=> Dimethylallyl diphosphate. Reaction R01123. No gene is listed for this step.

[C10-C20 isoprenoid biosynthesis, bacteria (module M00364, partly present)]
(1) Dimethylallyl diphosphate + Isopentenyl diphosphate => Geranyl diphosphate. Dimethylallyl diphosphate + Isopentenyl diphosphate <=> Diphosphate + Geranyl diphosphate (R01658, EC 2.5.1.1). Catalysed by geranylgeranyl diphosphate synthase, type II: VC76_00560.
(2) Geranyl diphosphate + Isopentenyl diphosphate => trans,trans-Farnesyl diphosphate. Geranyl diphosphate + Isopentenyl diphosphate <=> Diphosphate + trans,trans-Farnesyl diphosphate (R02003, EC 2.5.1.10). Catalysed by geranylgeranyl diphosphate synthase, type II: VC76_00560.
(3) trans,trans-Farnesyl diphosphate + Isopentenyl diphosphate => Geranylgeranyl diphosphate. trans,trans-Farnesyl diphosphate + Isopentenyl diphosphate <=> Diphosphate + Geranylgeranyl diphosphate (R02061, EC 2.5.1.29). Catalysed by geranylgeranyl diphosphate synthase, type II: VC76_00560.

[Further reactions]
- trans-Anhydromevalonate 5-phosphate => Isopentenyl phosphate. trans-Anhydromevalonate 5-phosphate <=> Isopentenyl phosphate + CO2 (R12895, EC 4.1.1.126). Catalysed by flavin prenyltransferase: pad1 (VC76_03715).
- 1-Hydroxy-2-methyl-2-butenyl 4-diphosphate => Dimethylallyl diphosphate. Dimethylallyl diphosphate + 2 Oxidized ferredoxin + H2O <=> 1-Hydroxy-2-methyl-2-butenyl 4-diphosphate + 2 Reduced ferredoxin + 2 H+ (R08210, EC 1.17.7.4). Catalysed by 4-hydroxy-3-methylbut-2-en-1-yl diphosphate reductase: ispH.
- trans,trans-Farnesyl diphosphate => di-trans,poly-cis-Undecaprenyl diphosphate. trans,trans-Farnesyl diphosphate + 8 Isopentenyl diphosphate <=> di-trans,poly-cis-Undecaprenyl diphosphate + 8 Diphosphate (R06447, EC 2.5.1.31). Catalysed by undecaprenyl diphosphate synthase: uppS (VC76_03990).
- trans,trans-Farnesyl diphosphate => all-trans-Octaprenyl diphosphate. trans,trans-Farnesyl diphosphate + 5 Isopentenyl diphosphate <=> all-trans-Octaprenyl diphosphate + 5 Diphosphate (R09248, EC 2.5.1.90). Catalysed by octaprenyl-diphosphate synthase: ispB (VC76_02820).
